Metabolic pathways - Natrinema longum (part 2 of 5)
KEGG pathway hlo01100
Organism: Natrinema longum (Prokaryotes > Archaea > Methanobacteriota > Natrinema)
The steps and any description are KEGG's general ones. This genome's genes are matched to them by orthology.

Glycine cleavage system (module M00621, complete in this genome):
2) [Protein]-S8-aminomethyldihydrolipoyllysine + Tetrahydrofolate <=> Dihydrolipoylprotein + 5,10-Methylenetetrahydrofolate + Ammonia (R04125, EC 2.1.2.10). Catalysed by glycine cleavage system T protein (aminomethyltransferase): gcvT (J0X27_00175), J0X27_06905.
3) Dihydrolipoylprotein <=> Lipoylprotein. Dihydrolipoylprotein + NAD+ <=> Lipoylprotein + NADH + H+ (R03815, EC 1.8.1.4). Catalysed by dihydrolipoyl dehydrogenase: lpdA.
4) From the substrate of step 2: Glycine + Tetrahydrofolate <=> Ammonia + 5,10-Methylenetetrahydrofolate. Glycine + Tetrahydrofolate + NAD+ <=> 5,10-Methylenetetrahydrofolate + Ammonia + CO2 + NADH + H+ (R01221, EC 1.4.1.27). Catalysed by glycine cleavage system P protein (glycine dehydrogenase) subunit 1: gcvPA; glycine cleavage system P protein (glycine dehydrogenase) subunit 2: gcvPB; dihydrolipoyl dehydrogenase: lpdA; glycine cleavage system T protein (aminomethyltransferase): gcvT, J0X27_06905; glycine cleavage system H protein: gcvH (J0X27_00180).

Leucine biosynthesis, 2-oxoisovalerate => 2-oxoisocaproate (module M00432, complete in this genome):
1) 3-Methyl-2-oxobutanoic acid + Acetyl-CoA <=> alpha-Isopropylmalate. alpha-Isopropylmalate + CoA <=> Acetyl-CoA + 3-Methyl-2-oxobutanoic acid + H2O (R01213, EC 2.3.3.13). Catalysed by 2-isopropylmalate synthase: J0X27_11730.
2) alpha-Isopropylmalate => (2R,3S)-3-Isopropylmalate. alpha-Isopropylmalate <=> 2-Isopropylmaleate + H2O (R03968, EC 4.2.1.33). Catalysed by 3-isopropylmalate/(R)-2-methylmalate dehydratase large subunit: leuC; 3-isopropylmalate/(R)-2-methylmalate dehydratase small subunit: leuD. Then: (2R,3S)-3-Isopropylmalate <=> 2-Isopropylmaleate + H2O (R04001, EC 4.2.1.33). Catalysed by 3-isopropylmalate/(R)-2-methylmalate dehydratase large subunit: leuC; 3-isopropylmalate/(R)-2-methylmalate dehydratase small subunit: leuD.
3) (2R,3S)-3-Isopropylmalate <=> 4-Methyl-2-oxopentanoate. (2R,3S)-3-Isopropylmalate + NAD+ <=> (2S)-2-Isopropyl-3-oxosuccinate + NADH + H+ (R04426, EC 1.1.1.85). Catalysed by 3-isopropylmalate dehydrogenase: J0X27_11770. Then: 4-Methyl-2-oxopentanoate + CO2 <=> (2S)-2-Isopropyl-3-oxosuccinate (R01652). Non-enzymatic.

Heme biosynthesis, archaea, siroheme => heme (module M00847, complete in this genome):
1) Siroheme <=> 12,18-Didecarboxysiroheme. Siroheme <=> 12,18-Didecarboxysiroheme + 2 CO2 (R12000, EC 4.1.1.111). Catalysed by siroheme decarboxylase: J0X27_07100, J0X27_08090.
2) 12,18-Didecarboxysiroheme <=> Fe-coproporphyrin III (R12001). Catalysed by Fe-coproporphyrin III synthase: J0X27_02825, J0X27_15625.
3) Fe-coproporphyrin III <=> Heme. Fe-coproporphyrin III + 2 S-Adenosyl-L-methionine <=> Heme + 2 CO2 + 2 5'-Deoxyadenosine + 2 L-Methionine (R12002, EC 1.3.98.6). Catalysed by AdoMet-dependent heme synthase: J0X27_02835. Alternatively: Fe-coproporphyrin III + 2 Hydrogen peroxide <=> Heme + 2 CO2 + 4 H2O (R11522, EC 1.3.98.5). Catalysed by hydrogen peroxide-dependent heme synthase: J0X27_05735.

UDP-GlcNAc biosynthesis, prokaryotes, Fru-6P => UDP-GlcNAc (module M00909, complete in this genome):
1) D-Fructose 6-phosphate <=> D-Glucosamine 6-phosphate. L-Glutamine + D-Fructose 6-phosphate <=> L-Glutamate + D-Glucosamine 6-phosphate (R00768, EC 2.6.1.16). Catalysed by glutamine---fructose-6-phosphate transaminase (isomerizing): glmS (J0X27_01980), glmS (J0X27_14400).
2) D-Glucosamine 6-phosphate <=> alpha-D-Glucosamine 1-phosphate. alpha-D-Glucosamine 1-phosphate <=> D-Glucosamine 6-phosphate (R02060, EC 5.4.2.10). Catalysed by phosphoglucosamine mutase: glmM (J0X27_06965).
3) alpha-D-Glucosamine 1-phosphate <=> N-Acetyl-alpha-D-glucosamine 1-phosphate. Acetyl-CoA + alpha-D-Glucosamine 1-phosphate <=> CoA + N-Acetyl-alpha-D-glucosamine 1-phosphate (R05332, EC 2.3.1.157). Catalysed by UDP-N-acetylglucosamine diphosphorylase / glucose-1-phosphate thymidylyltransferase / UDP-N-acetylgalactosamine diphosphorylase / glucosamine-1-phosphate N-acetyltransferase / galactosamine-1-phosphate N-acetyltransferase: J0X27_15140.
4) N-Acetyl-alpha-D-glucosamine 1-phosphate <=> UDP-N-acetyl-alpha-D-glucosamine. UTP + N-Acetyl-alpha-D-glucosamine 1-phosphate <=> Diphosphate + UDP-N-acetyl-alpha-D-glucosamine (R00416, EC 2.7.7.23). Catalysed by UDP-N-acetylglucosamine diphosphorylase / glucose-1-phosphate thymidylyltransferase / UDP-N-acetylgalactosamine diphosphorylase / glucosamine-1-phosphate N-acetyltransferase / galactosamine-1-phosphate N-acetyltransferase: J0X27_15140.

Thiamine salvage pathway, HMP/HET => TMP (module M00899, complete in this genome):
1) 5-(2-Hydroxyethyl)-4-methylthiazole <=> 4-Methyl-5-(2-phosphooxyethyl)thiazole. ATP + 5-(2-Hydroxyethyl)-4-methylthiazole <=> ADP + 4-Methyl-5-(2-phosphooxyethyl)thiazole (R04448, EC 2.7.1.50). Catalysed by hydroxyethylthiazole kinase: thiM (J0X27_07595).
2) New starting compound: 4-Amino-5-hydroxymethyl-2-methylpyrimidine <=> 4-Amino-2-methyl-5-(phosphooxymethyl)pyrimidine. ATP + 4-Amino-5-hydroxymethyl-2-methylpyrimidine <=> ADP + 4-Amino-2-methyl-5-(phosphooxymethyl)pyrimidine (R03471, EC 2.7.1.49). Catalysed by hydroxymethylpyrimidine kinase / phosphomethylpyrimidine kinase / thiamine-phosphate diphosphorylase: thiD.
3) 4-Amino-2-methyl-5-(phosphooxymethyl)pyrimidine <=> 4-Amino-5-hydroxymethyl-2-methylpyrimidine diphosphate. Reaction R04509 (thiD), as in step 4 of module M00896.
4) 4-Amino-5-hydroxymethyl-2-methylpyrimidine diphosphate + 4-Methyl-5-(2-phosphooxyethyl)thiazole <=> Thiamin monophosphate. 4-Amino-5-hydroxymethyl-2-methylpyrimidine diphosphate + 4-Methyl-5-(2-phosphooxyethyl)thiazole <=> Diphosphate + Thiamin monophosphate (R03223, EC 2.5.1.3). Catalysed by thiamine-phosphate pyrophosphorylase: thiE; hydroxymethylpyrimidine kinase / phosphomethylpyrimidine kinase / thiamine-phosphate diphosphorylase: thiD.

C10-C20 isoprenoid biosynthesis, bacteria (module M00364, complete in this genome):
1) Dimethylallyl diphosphate + Isopentenyl diphosphate <=> Geranyl diphosphate. Dimethylallyl diphosphate + Isopentenyl diphosphate <=> Diphosphate + Geranyl diphosphate (R01658, EC 2.5.1.1). Catalysed by geranylgeranyl diphosphate synthase, type I: J0X27_03330, J0X27_06500, J0X27_14685.
2) Geranyl diphosphate + Isopentenyl diphosphate <=> trans,trans-Farnesyl diphosphate. Geranyl diphosphate + Isopentenyl diphosphate <=> Diphosphate + trans,trans-Farnesyl diphosphate (R02003, EC 2.5.1.10). Catalysed by geranylgeranyl diphosphate synthase, type I: J0X27_03330, J0X27_06500, J0X27_14685.
3) trans,trans-Farnesyl diphosphate + Isopentenyl diphosphate <=> Geranylgeranyl diphosphate. trans,trans-Farnesyl diphosphate + Isopentenyl diphosphate <=> Diphosphate + Geranylgeranyl diphosphate (R02061, EC 2.5.1.29). Catalysed by geranylgeranyl diphosphate synthase, type I: J0X27_03330, J0X27_06500, J0X27_14685.

Proline biosynthesis, glutamate => proline (module M00015, complete in this genome):
1) L-Glutamate <=> L-Glutamyl 5-phosphate. ATP + L-Glutamate <=> ADP + L-Glutamyl 5-phosphate (R00239, EC 2.7.2.11). Catalysed by glutamate 5-kinase: proB (J0X27_04765).
2) L-Glutamyl 5-phosphate <=> L-Glutamate 5-semialdehyde. L-Glutamate 5-semialdehyde + Orthophosphate + NADP+ <=> L-Glutamyl 5-phosphate + NADPH + H+ (R03313, EC 1.2.1.41). Catalysed by glutamate-5-semialdehyde dehydrogenase: J0X27_04760.
3) L-Glutamate 5-semialdehyde <=> (S)-1-Pyrroline-5-carboxylate. L-Glutamate 5-semialdehyde <=> (S)-1-Pyrroline-5-carboxylate + H2O (R03314). Non-enzymatic.
4) (S)-1-Pyrroline-5-carboxylate <=> L-Proline. L-Proline + NADP+ <=> (S)-1-Pyrroline-5-carboxylate + NADPH + H+ (R01251, EC 1.5.1.2). Catalysed by pyrroline-5-carboxylate reductase: proC (J0X27_04770).

Propanoyl-CoA metabolism, propanoyl-CoA => succinyl-CoA (module M00741, complete in this genome):
1) Propanoyl-CoA <=> (S)-Methylmalonyl-CoA. ATP + Propanoyl-CoA + HCO3- <=> ADP + Orthophosphate + (S)-Methylmalonyl-CoA (R01859, EC 6.4.1.3). Catalysed by acetyl-CoA/propionyl-CoA/long-chain acyl-CoA carboxylase, biotin carboxylase, biotin carboxyl carrier protein: J0X27_02840; acetyl-CoA/propionyl-CoA carboxylase carboxyl transferase subunit: J0X27_02860; acetyl-CoA/propionyl-CoA carboxylase, PccX subunit: J0X27_02855.
2) (S)-Methylmalonyl-CoA <=> (R)-Methylmalonyl-CoA. (R)-Methylmalonyl-CoA <=> (S)-Methylmalonyl-CoA (R02765, EC 5.1.99.1). Catalysed by methylmalonyl-CoA/ethylmalonyl-CoA epimerase: mce (J0X27_01155).
3) (R)-Methylmalonyl-CoA <=> Succinyl-CoA (R00833, EC 5.4.99.2). Catalysed by methylmalonyl-CoA mutase, N-terminal domain: J0X27_01145, J0X27_17080; methylmalonyl-CoA mutase, C-terminal domain: J0X27_03830.

Pyruvate oxidation, pyruvate => acetyl-CoA (module M00307, complete in this genome):
1) Pyruvate + Thiamin diphosphate => 2-(alpha-Hydroxyethyl)thiamine diphosphate. Pyruvate + Thiamin diphosphate <=> 2-(alpha-Hydroxyethyl)thiamine diphosphate + CO2 (R00014, EC 1.2.4.1, 2.2.1.6). Catalysed by pyruvate dehydrogenase E1 component subunit alpha: pdhA (J0X27_06890), pdhA (J0X27_07920); pyruvate dehydrogenase E1 component subunit beta: J0X27_07915; acetolactate synthase I/II/III large subunit: J0X27_07435, ilvB; acetolactate synthase I/III small subunit: ilvN.
2) 2-(alpha-Hydroxyethyl)thiamine diphosphate + Enzyme N6-(lipoyl)lysine <=> [Dihydrolipoyllysine-residue acetyltransferase] S-acetyldihydrolipoyllysine + Thiamin diphosphate (R03270, EC 1.2.4.1). Catalysed by pyruvate dehydrogenase E1 component subunit alpha: pdhA; pyruvate dehydrogenase E1 component subunit beta: J0X27_07915.
3) [Dihydrolipoyllysine-residue acetyltransferase] S-acetyldihydrolipoyllysine => Acetyl-CoA + Enzyme N6-(dihydrolipoyl)lysine. Acetyl-CoA + Enzyme N6-(dihydrolipoyl)lysine <=> CoA + [Dihydrolipoyllysine-residue acetyltransferase] S-acetyldihydrolipoyllysine (R02569, EC 2.3.1.12). Catalysed by pyruvate dehydrogenase E2 component (dihydrolipoyllysine-residue acetyltransferase): J0X27_07910.
- Alternative to steps 1-3: Pyruvate <=> Acetyl-CoA. Pyruvate + CoA + NAD+ <=> Acetyl-CoA + CO2 + NADH + H+ (R00209, EC 1.2.1.104). Catalysed by pyruvate dehydrogenase E1 component subunit alpha: pdhA; pyruvate dehydrogenase E1 component subunit beta: J0X27_07915; dihydrolipoyl dehydrogenase: lpdA; pyruvate dehydrogenase E2 component (dihydrolipoyllysine-residue acetyltransferase): J0X27_07910. Alternatively: 2 Reduced ferredoxin + Acetyl-CoA + CO2 + 2 H+ <=> 2 Oxidized ferredoxin + Pyruvate + CoA (R01196, EC 1.2.7.1, 1.2.7.11). Catalysed by pyruvate ferredoxin oxidoreductase alpha subunit: J0X27_15455; pyruvate ferredoxin oxidoreductase beta subunit: J0X27_15460; 2-oxoglutarate/2-oxoacid ferredoxin oxidoreductase subunit alpha: J0X27_01175; 2-oxoglutarate/2-oxoacid ferredoxin oxidoreductase subunit beta: J0X27_01180.
4) Enzyme N6-(dihydrolipoyl)lysine <=> Enzyme N6-(lipoyl)lysine. Reaction R07618 (lpdA), as in step 6 of module M00009.

Arginine biosynthesis, ornithine => arginine (module M00844, complete in this genome):
1) Carbamoyl phosphate + L-Ornithine <=> L-Citrulline. Carbamoyl phosphate + L-Ornithine <=> Orthophosphate + L-Citrulline (R01398, EC 2.1.3.3). Catalysed by ornithine carbamoyltransferase: argF (J0X27_11105).
2) L-Citrulline + L-Aspartate <=> N-(L-Arginino)succinate. ATP + L-Citrulline + L-Aspartate <=> AMP + Diphosphate + N-(L-Arginino)succinate (R01954, EC 6.3.4.5). Catalysed by argininosuccinate synthase: J0X27_11145.
3) N-(L-Arginino)succinate <=> L-Arginine + Fumarate. N-(L-Arginino)succinate <=> Fumarate + L-Arginine (R01086, EC 4.3.2.1). Catalysed by argininosuccinate lyase: argH (J0X27_11140).

Cysteine biosynthesis, serine => cysteine (module M00021, complete in this genome):
1) L-Serine <=> O-Acetyl-L-serine. L-Serine + Acetyl-CoA <=> O-Acetyl-L-serine + CoA (R00586, EC 2.3.1.30). Catalysed by serine O-acetyltransferase: cysE (J0X27_09120).
2) O-Acetyl-L-serine + Hydrogen sulfide <=> L-Cysteine. O-Acetyl-L-serine + Hydrogen sulfide <=> L-Cysteine + Acetate (R00897, EC 2.5.1.47). Catalysed by cysteine synthase: cysK (J0X27_06840), J0X27_16760.

Assimilatory nitrate reduction, nitrate => ammonia (module M00531, complete in this genome):
1) Nitrate <=> Nitrite. Nitrite + Acceptor + H2O <=> Nitrate + Reduced acceptor (R00798, EC 1.7.99.-). Catalysed by assimilatory nitrate reductase catalytic subunit: J0X27_07715.
2) Nitrite <=> Ammonia. Ammonia + 2 H2O + 6 Oxidized ferredoxin <=> Nitrite + 6 Reduced ferredoxin + 6 H+ (R00790, EC 1.7.7.1). Catalysed by ferredoxin-nitrite reductase: J0X27_07710, J0X27_10350, J0X27_13725.

beta-Oxidation (module M00087, partly present):
1) Palmitoyl-CoA <=> trans-Hexadec-2-enoyl-CoA. Palmitoyl-CoA + FAD <=> trans-Hexadec-2-enoyl-CoA + FADH2 (R01279, EC 1.3.8.7). Catalysed by acyl-CoA dehydrogenase: J0X27_08160, J0X27_08180, J0X27_08270, J0X27_15280.
2) trans-Hexadec-2-enoyl-CoA <=> (S)-3-Hydroxyhexadecanoyl-CoA. Reaction R04738. No gene is listed for this step.
3) (S)-3-Hydroxyhexadecanoyl-CoA <=> 3-Oxopalmitoyl-CoA. Reaction R04737. No gene is listed for this step.
4) 3-Oxopalmitoyl-CoA <=> Tetradecanoyl-CoA + Acetyl-CoA. Tetradecanoyl-CoA + Acetyl-CoA <=> CoA + 3-Oxopalmitoyl-CoA (R03991, EC 2.3.1.16). Catalysed by acetyl-CoA acyltransferase: J0X27_08065, J0X27_08175, J0X27_08390, J0X27_16800.
5) Tetradecanoyl-CoA <=> trans-Tetradec-2-enoyl-CoA. Tetradecanoyl-CoA + FAD <=> trans-Tetradec-2-enoyl-CoA + FADH2 (R03990, EC 1.3.8.7). Catalysed by acyl-CoA dehydrogenase: J0X27_08160, J0X27_08180, J0X27_08270, J0X27_15280.
6) trans-Tetradec-2-enoyl-CoA <=> (S)-3-Hydroxytetradecanoyl-CoA. Reaction R04740. No gene is listed for this step.
7) (S)-3-Hydroxytetradecanoyl-CoA <=> 3-Oxotetradecanoyl-CoA. Reaction R04739. No gene is listed for this step.
8) 3-Oxotetradecanoyl-CoA <=> Lauroyl-CoA + Acetyl-CoA. Lauroyl-CoA + Acetyl-CoA <=> CoA + 3-Oxotetradecanoyl-CoA (R03858, EC 2.3.1.16). Catalysed by acetyl-CoA acyltransferase: J0X27_08065, J0X27_08175, J0X27_08390, J0X27_16800.
9) Lauroyl-CoA <=> 2-trans-Dodecenoyl-CoA. Lauroyl-CoA + FAD <=> 2-trans-Dodecenoyl-CoA + FADH2 (R03857, EC 1.3.8.7). Catalysed by acyl-CoA dehydrogenase: J0X27_08160, J0X27_08180, J0X27_08270, J0X27_15280.
10) 2-trans-Dodecenoyl-CoA <=> (S)-3-Hydroxydodecanoyl-CoA. Reaction R04170. No gene is listed for this step.
11) (S)-3-Hydroxydodecanoyl-CoA <=> 3-Oxododecanoyl-CoA. Reaction R04741. No gene is listed for this step.
12) 3-Oxododecanoyl-CoA <=> Decanoyl-CoA + Acetyl-CoA. Decanoyl-CoA + Acetyl-CoA <=> CoA + 3-Oxododecanoyl-CoA (R04742, EC 2.3.1.16). Catalysed by acetyl-CoA acyltransferase: J0X27_08065, J0X27_08175, J0X27_08390, J0X27_16800.
13) Decanoyl-CoA <=> trans-Dec-2-enoyl-CoA. Decanoyl-CoA + FAD <=> trans-Dec-2-enoyl-CoA + FADH2 (R04754, EC 1.3.8.7). Catalysed by acyl-CoA dehydrogenase: J0X27_08160, J0X27_08180, J0X27_08270, J0X27_15280.
14) trans-Dec-2-enoyl-CoA <=> (S)-Hydroxydecanoyl-CoA. Reaction R04744. No gene is listed for this step.
15) (S)-Hydroxydecanoyl-CoA <=> 3-Oxodecanoyl-CoA. Reaction R04743. No gene is listed for this step.
16) 3-Oxodecanoyl-CoA <=> Octanoyl-CoA + Acetyl-CoA. Octanoyl-CoA + Acetyl-CoA <=> CoA + 3-Oxodecanoyl-CoA (R03778, EC 2.3.1.16). Catalysed by acetyl-CoA acyltransferase: J0X27_08065, J0X27_08175, J0X27_08390, J0X27_16800.
17) Octanoyl-CoA <=> trans-Oct-2-enoyl-CoA. Octanoyl-CoA + FAD <=> trans-Oct-2-enoyl-CoA + FADH2 (R03777, EC 1.3.8.7). Catalysed by acyl-CoA dehydrogenase: J0X27_08160, J0X27_08180, J0X27_08270, J0X27_15280.
18) trans-Oct-2-enoyl-CoA <=> (S)-3-Hydroxyoctanoyl-CoA. Reaction R04746. No gene is listed for this step.
19) (S)-3-Hydroxyoctanoyl-CoA <=> 3-Oxooctanoyl-CoA. Reaction R04745. No gene is listed for this step.
20) 3-Oxooctanoyl-CoA <=> Hexanoyl-CoA + Acetyl-CoA. Hexanoyl-CoA + Acetyl-CoA <=> CoA + 3-Oxooctanoyl-CoA (R04747, EC 2.3.1.16). Catalysed by acetyl-CoA acyltransferase: J0X27_08065, J0X27_08175, J0X27_08390, J0X27_16800.
21) Hexanoyl-CoA <=> trans-Hex-2-enoyl-CoA. Hexanoyl-CoA + FAD <=> trans-Hex-2-enoyl-CoA + FADH2 (R04751, EC 1.3.8.7). Catalysed by acyl-CoA dehydrogenase: J0X27_08160, J0X27_08180, J0X27_08270, J0X27_15280.
22) trans-Hex-2-enoyl-CoA <=> (S)-Hydroxyhexanoyl-CoA. Reaction R04749. No gene is listed for this step.
23) (S)-Hydroxyhexanoyl-CoA <=> 3-Oxohexanoyl-CoA. Reaction R04748. No gene is listed for this step.
24) 3-Oxohexanoyl-CoA <=> Butanoyl-CoA + Acetyl-CoA. Acetyl-CoA + Butanoyl-CoA <=> CoA + 3-Oxohexanoyl-CoA (R01177, EC 2.3.1.16, 2.3.1.9). Catalysed by acetyl-CoA C-acetyltransferase: J0X27_01535, J0X27_02760, J0X27_17050; acetyl-CoA acyltransferase: J0X27_08065, J0X27_08175, J0X27_08390, J0X27_16800.
25) Butanoyl-CoA <=> Crotonoyl-CoA. Butanoyl-CoA + FAD <=> FADH2 + Crotonoyl-CoA (R01175, EC 1.3.8.7). Catalysed by acyl-CoA dehydrogenase: J0X27_08160, J0X27_08180, J0X27_08270, J0X27_15280.
26) Crotonoyl-CoA <=> (S)-3-Hydroxybutanoyl-CoA. (S)-3-Hydroxybutanoyl-CoA <=> Crotonoyl-CoA + H2O (R03026, EC 4.2.1.150, 4.2.1.17). Catalysed by short-chain-enoyl-CoA hydratase: J0X27_01725; enoyl-CoA hydratase / 3-hydroxyacyl-CoA dehydrogenase: J0X27_02060, J0X27_17515.
27) (S)-3-Hydroxybutanoyl-CoA <=> Acetoacetyl-CoA. (S)-3-Hydroxybutanoyl-CoA + NAD+ <=> Acetoacetyl-CoA + NADH + H+ (R01975, EC 1.1.1.35). Catalysed by enoyl-CoA hydratase / 3-hydroxyacyl-CoA dehydrogenase: J0X27_02060, J0X27_17515.
28) Acetoacetyl-CoA <=> Acetyl-CoA. Reaction R00238 (J0X27_01535, J0X27_02760, J0X27_17050, J0X27_08065, J0X27_08175, J0X27_08390, J0X27_16800), as in step 1 of module M00849.

Methylaspartate cycle (module M00740, partly present):
1) Oxaloacetate + Acetyl-CoA <=> Citrate. Reaction R00351 (J0X27_13705), as in step 1 of module M00009.
2) Citrate <=> cis-Aconitate. Reaction R01325 (acnA, J0X27_05435), as in step 2 of module M00009.
3) cis-Aconitate <=> Isocitrate. Reaction R01900 (acnA, J0X27_05435), as in step 2 of module M00009.
4) Isocitrate <=> Oxalosuccinate. Reaction R01899 (icd), as in step 3 of module M00009.
5) Oxalosuccinate <=> 2-Oxoglutarate. Reaction R00268 (icd), as in step 3 of module M00009.
6) 2-Oxoglutarate <=> L-Glutamate. L-Glutamate + NADP+ + H2O <=> 2-Oxoglutarate + Ammonia + NADPH + H+ (R00248, EC 1.4.1.3). Catalysed by glutamate dehydrogenase (NAD(P)+): J0X27_13505, J0X27_16940.
7) L-Glutamate <=> L-threo-3-Methylaspartate. L-threo-3-Methylaspartate <=> L-Glutamate (R00262, EC 5.4.99.1). Catalysed by methylaspartate mutase sigma subunit: J0X27_02315, J0X27_13465; methylaspartate mutase epsilon subunit: J0X27_02310.
8) L-threo-3-Methylaspartate <=> Mesaconate. L-threo-3-Methylaspartate <=> Mesaconate + Ammonia (R03696, EC 4.3.1.2). Catalysed by methylaspartate ammonia-lyase: J0X27_02305.
9) Mesaconate <=> 2-Methylfumaryl-CoA. Succinyl-CoA + Mesaconate <=> Succinate + 2-Methylfumaryl-CoA (R10904, EC 2.8.3.26). Catalysed by succinyl-CoA:mesaconate CoA transferase: J0X27_02320.
10) 2-Methylfumaryl-CoA <=> L-erythro-3-Methylmalyl-CoA. L-erythro-3-Methylmalyl-CoA <=> 2-Methylfumaryl-CoA + H2O (R05076, EC 4.2.1.148). Catalysed by 2-methylfumaryl-CoA hydratase: J0X27_02300.
11) L-erythro-3-Methylmalyl-CoA <=> Glyoxylate. Propanoyl-CoA + Glyoxylate <=> L-erythro-3-Methylmalyl-CoA (R00934, EC 4.1.3.24). Catalysed by beta-methylmalyl-CoA/(S)-malyl-CoA lyase: J0X27_02295.
12) Glyoxylate + Acetyl-CoA <=> L-Malyl-CoA. Reaction R00473. No gene is listed for this step.
13) L-Malyl-CoA <=> (S)-Malate. Reaction R10612. No gene is listed for this step.
14) (S)-Malate <=> Oxaloacetate. Reaction R00342 (J0X27_08955), as in step 10 of module M00009.

Reductive citrate cycle (Arnon-Buchanan cycle) (module M00173, partly present):
1) Acetyl-CoA <=> Pyruvate. Reaction R01196 (J0X27_15455, J0X27_15460, J0X27_01175, J0X27_01180), as in the alternative to steps 1-3 of module M00307.
2) Pyruvate <=> Phosphoenolpyruvate. ATP + Pyruvate + H2O <=> AMP + Phosphoenolpyruvate + Orthophosphate (R00199, EC 2.7.9.2). Catalysed by pyruvate, water dikinase: ppsA (J0X27_17230).
3) Phosphoenolpyruvate <=> Oxaloacetate. Orthophosphate + Oxaloacetate <=> H2O + Phosphoenolpyruvate + CO2 (R00345, EC 4.1.1.31). Catalysed by phosphoenolpyruvate carboxylase: ppc (J0X27_14940).
4) Oxaloacetate <=> (S)-Malate. Reaction R00342 (J0X27_08955), as in step 10 of module M00009.
5) (S)-Malate <=> Fumarate. Reaction R01082 (J0X27_00660), as in step 9 of module M00009.
6) Fumarate <=> Succinate. Reaction R02164 (J0X27_03740, J0X27_16195, J0X27_03735, sdhC, J0X27_03730), as in step 8 of module M00009.
7) Succinate <=> Succinyl-CoA. Reaction R00405 (sucD, sucC), as in step 7 of module M00009.
8) Succinyl-CoA <=> 2-Oxoglutarate. Reaction R01197 (J0X27_01175, J0X27_01180), as in the alternative to steps 4-5 of module M00009.
9) 2-Oxoglutarate <=> Isocitrate. Reaction R00267 (icd), as in step 3 of module M00009.
10) Isocitrate <=> cis-Aconitate. Reaction R01900 (acnA, J0X27_05435), as in step 2 of module M00009.
11) cis-Aconitate <=> Citrate. Reaction R01325 (acnA, J0X27_05435), as in step 2 of module M00009.
12) Citrate <=> (3S)-Citryl-CoA. Reaction R01322. No gene is listed for this step.
13) (3S)-Citryl-CoA <=> Oxaloacetate + Acetyl-CoA. Reaction R00354. No gene is listed for this step.

Cobalamin biosynthesis, anaerobic, uroporphyrinogen III => sirohydrochlorin => cobyrinate a,c-diamide (module M00924, partly present):
1) Uroporphyrinogen III <=> Precorrin 2. 2 S-Adenosyl-L-methionine + Uroporphyrinogen III <=> 2 S-Adenosyl-L-homocysteine + Precorrin 2 (R03194, EC 2.1.1.107). Catalysed by uroporphyrin-III C-methyltransferase: cobA (J0X27_08755).
2) Precorrin 2 <=> Sirohydrochlorin. Precorrin 2 + NAD+ <=> Sirohydrochlorin + NADH + H+ (R03947, EC 1.3.1.76). Catalysed by precorrin-2 dehydrogenase: J0X27_07105.
3) Sirohydrochlorin <=> Cobalt-sirohydrochlorin. Sirohydrochlorin + Cobalt ion <=> Cobalt-sirohydrochlorin + 2 H+ (R05807, EC 4.99.1.3). Catalysed by sirohydrochlorin cobaltochelatase: J0X27_16070, J0X27_16700.
4) Cobalt-sirohydrochlorin <=> Cobalt-factor III. Cobalt-sirohydrochlorin + S-Adenosyl-L-methionine <=> Cobalt-factor III + S-Adenosyl-L-homocysteine (R05808, EC 2.1.1.151). Catalysed by precorrin-2/cobalt-factor-2 C20-methyltransferase: J0X27_16585.
5) Cobalt-factor III <=> Cobalt-precorrin 4. S-Adenosyl-L-methionine + Cobalt-factor III + Reduced acceptor <=> S-Adenosyl-L-homocysteine + Cobalt-precorrin 4 + Acceptor (R11580, EC 2.1.1.272). Catalysed by precorrin-3B C17-methyltransferase / cobalt-factor III methyltransferase: J0X27_16680, cobJ (J0X27_16685).
6) Cobalt-precorrin 4 <=> Cobalt-precorrin 5A. Cobalt-precorrin 4 + S-Adenosyl-L-methionine <=> Cobalt-precorrin 5A + S-Adenosyl-L-homocysteine (R05810, EC 2.1.1.271). Catalysed by precorrin-4/cobalt-precorrin-4 C11-methyltransferase: J0X27_16590.
7) Cobalt-precorrin 5A <=> Cobalt-precorrin 5B. Cobalt-precorrin 5A + H2O <=> Cobalt-precorrin 5B + Acetaldehyde (R07772, EC 3.7.1.12). Catalysed by cobalt-precorrin 5A hydrolase: cbiG (J0X27_16675).
8) Cobalt-precorrin 5B <=> Cobalt-precorrin 6. Reaction R07773. No gene is listed for this step.
9) Cobalt-precorrin 6 <=> Cobalt-dihydro-precorrin 6. Reaction R05812. No gene is listed for this step.
10) Cobalt-dihydro-precorrin 6 <=> Cobalt-precorrin 7. Cobalt-dihydro-precorrin 6 + S-Adenosyl-L-methionine <=> Cobalt-precorrin 7 + S-Adenosyl-L-homocysteine + CO2 (R07774, EC 2.1.1.196). Catalysed by cobalt-precorrin-6B (C15)-methyltransferase: cbiT (J0X27_16580).
11) Cobalt-precorrin 7 <=> Cobalt-precorrin 8. Cobalt-precorrin 7 + S-Adenosyl-L-methionine <=> Cobalt-precorrin 8 + S-Adenosyl-L-homocysteine (R07775, EC 2.1.1.289). Catalysed by cobalt-precorrin-7 (C5)-methyltransferase: J0X27_02370.
12) Cobalt-precorrin 8 <=> Cobyrinate (R05814, EC 5.4.99.60). Catalysed by precorrin-8X/cobalt-precorrin-8 methylmutase: J0X27_02375.
13) Cobyrinate <=> Cob(II)yrinate a,c diamide. Cobyrinate + 2 L-Glutamine + 2 ATP + 2 H2O <=> Cob(II)yrinate a,c diamide + 2 L-Glutamate + 2 ADP + 2 Orthophosphate (R05815, EC 6.3.5.11). Catalysed by cobyrinic acid a,c-diamide synthase: J0X27_03680.

Glycolysis (Embden-Meyerhof pathway), glucose => pyruvate (module M00001, partly present):
1) alpha-D-Glucose <=> alpha-D-Glucose 6-phosphate. ATP + alpha-D-Glucose <=> ADP + alpha-D-Glucose 6-phosphate (R01786, EC 2.7.1.2). Catalysed by glucokinase: J0X27_13290.
2) alpha-D-Glucose 6-phosphate <=> D-Fructose 6-phosphate (R13199, EC 5.3.1.9). Catalysed by glucose-6-phosphate isomerase: J0X27_06725.
3) D-Fructose 6-phosphate <=> D-Fructose 1,6-bisphosphate. Reaction R00756 or R05805. No gene is listed for this step.
4) D-Fructose 1,6-bisphosphate <=> Glycerone phosphate + D-Glyceraldehyde 3-phosphate. Reaction R01068 (J0X27_16485, J0X27_10770), as in step 7 of module M00003.
5) Glycerone phosphate <=> D-Glyceraldehyde 3-phosphate. Reaction R01015 (tpiA), as in step 6 of module M00003.
6) D-Glyceraldehyde 3-phosphate <=> 3-Phospho-D-glyceroyl phosphate. Reaction R01061 (J0X27_07560), as in step 5 of module M00003. Alternatively: Reaction R01063 (J0X27_07560), as in step 5 of module M00003.
7) 3-Phospho-D-glyceroyl phosphate <=> 3-Phospho-D-glycerate. Reaction R01512 (pgk), as in step 4 of module M00003.
8) 3-Phospho-D-glycerate <=> 2-Phospho-D-glycerate. Reaction R01518 (J0X27_17310), as in step 3 of module M00003.
9) 2-Phospho-D-glycerate <=> Phosphoenolpyruvate. Reaction R00658 (eno), as in step 2 of module M00003.
10) Phosphoenolpyruvate <=> Pyruvate. ATP + Pyruvate <=> ADP + Phosphoenolpyruvate (R00200, EC 2.7.1.40). Catalysed by pyruvate kinase: pyk (J0X27_10100).

Histidine biosynthesis, PRPP => histidine (module M00026, partly present):
1) 5-Phospho-alpha-D-ribose 1-diphosphate <=> 1-(5-Phospho-D-ribosyl)-ATP. 1-(5-Phospho-D-ribosyl)-ATP + Diphosphate <=> ATP + 5-Phospho-alpha-D-ribose 1-diphosphate (R01071, EC 2.4.2.17). Catalysed by ATP phosphoribosyltransferase: J0X27_09755.
2) 1-(5-Phospho-D-ribosyl)-ATP <=> Phosphoribosyl-AMP. 1-(5-Phospho-D-ribosyl)-ATP + H2O <=> Phosphoribosyl-AMP + Diphosphate (R04035, EC 3.6.1.31). Catalysed by phosphoribosyl-ATP pyrophosphohydrolase: hisE (J0X27_09870).
3) Phosphoribosyl-AMP <=> 5-(5-Phospho-D-ribosylaminoformimino)-1-(5-phosphoribosyl)-imidazole-4-carboxamide. Phosphoribosyl-AMP + H2O <=> 5-(5-Phospho-D-ribosylaminoformimino)-1-(5-phosphoribosyl)-imidazole-4-carboxamide (R04037, EC 3.5.4.19). Catalysed by phosphoribosyl-AMP cyclohydrolase: hisI (J0X27_09585).
4) 5-(5-Phospho-D-ribosylaminoformimino)-1-(5-phosphoribosyl)-imidazole-4-carboxamide <=> N-(5'-Phospho-D-1'-ribulosylformimino)-5-amino-1-(5''-phospho-D-ribosyl)-4-imidazolecarboxamide (R04640, EC 5.3.1.16). Catalysed by phosphoribosylformimino-5-aminoimidazole carboxamide ribotide isomerase: J0X27_09425.
5) N-(5'-Phospho-D-1'-ribulosylformimino)-5-amino-1-(5''-phospho-D-ribosyl)-4-imidazolecarboxamide <=> D-erythro-1-(Imidazol-4-yl)glycerol 3-phosphate. N-(5'-Phospho-D-1'-ribulosylformimino)-5-amino-1-(5''-phospho-D-ribosyl)-4-imidazolecarboxamide + L-Glutamine <=> D-erythro-1-(Imidazol-4-yl)glycerol 3-phosphate + 1-(5'-Phosphoribosyl)-5-amino-4-imidazolecarboxamide + L-Glutamate (R04558, EC 4.3.2.10). Catalysed by imidazole glycerol-phosphate synthase subunit HisF: hisF (J0X27_00530); imidazole glycerol-phosphate synthase subunit HisH: hisH (J0X27_06290).
6) D-erythro-1-(Imidazol-4-yl)glycerol 3-phosphate <=> 3-(Imidazol-4-yl)-2-oxopropyl phosphate. D-erythro-1-(Imidazol-4-yl)glycerol 3-phosphate <=> 3-(Imidazol-4-yl)-2-oxopropyl phosphate + H2O (R03457, EC 4.2.1.19). Catalysed by imidazoleglycerol-phosphate dehydratase: hisB (J0X27_05880).
7) 3-(Imidazol-4-yl)-2-oxopropyl phosphate <=> L-Histidinol phosphate. L-Histidinol phosphate + 2-Oxoglutarate <=> 3-(Imidazol-4-yl)-2-oxopropyl phosphate + L-Glutamate (R03243, EC 2.6.1.9). Catalysed by histidinol-phosphate aminotransferase: J0X27_01600.
8) L-Histidinol phosphate <=> L-Histidinol. Reaction R03013. No gene is listed for this step.
9) L-Histidinol <=> L-Histidinal. L-Histidinol + NAD+ <=> L-Histidinal + NADH + H+ (R03012, EC 1.1.1.23). Catalysed by histidinol dehydrogenase: hisD (J0X27_00900).
10) L-Histidinal <=> L-Histidine. L-Histidinal + H2O + NAD+ <=> L-Histidine + NADH + H+ (R01163, EC 1.1.1.23). Catalysed by histidinol dehydrogenase: hisD.

Lysine biosynthesis, succinyl-DAP pathway, aspartate => lysine (module M00016, partly present):
1) L-Aspartate <=> 4-Phospho-L-aspartate. Reaction R00480 (J0X27_06050), as in step 1 of module M00018.
2) 4-Phospho-L-aspartate <=> L-Aspartate 4-semialdehyde. Reaction R02291 (asd), as in step 2 of module M00018.
3) L-Aspartate 4-semialdehyde <=> (2S,4S)-4-Hydroxy-2,3,4,5-tetrahydrodipicolinate. L-Aspartate 4-semialdehyde + Pyruvate <=> (2S,4S)-4-Hydroxy-2,3,4,5-tetrahydrodipicolinate + H2O (R10147, EC 4.3.3.7). Catalysed by 4-hydroxy-tetrahydrodipicolinate synthase: J0X27_10040, J0X27_16155.
4) (2S,4S)-4-Hydroxy-2,3,4,5-tetrahydrodipicolinate <=> 2,3,4,5-Tetrahydrodipicolinate. 2,3,4,5-Tetrahydrodipicolinate + NAD+ + H2O <=> (2S,4S)-4-Hydroxy-2,3,4,5-tetrahydrodipicolinate + NADH + H+ (R04198, EC 1.17.1.8). Catalysed by 4-hydroxy-tetrahydrodipicolinate reductase: dapB (J0X27_10045). Alternatively: 2,3,4,5-Tetrahydrodipicolinate + NADP+ + H2O <=> (2S,4S)-4-Hydroxy-2,3,4,5-tetrahydrodipicolinate + NADPH + H+ (R04199, EC 1.17.1.8). Catalysed by 4-hydroxy-tetrahydrodipicolinate reductase: dapB.
5) 2,3,4,5-Tetrahydrodipicolinate <=> N-Succinyl-2-L-amino-6-oxoheptanedioate. Succinyl-CoA + 2,3,4,5-Tetrahydrodipicolinate + H2O <=> CoA + N-Succinyl-2-L-amino-6-oxoheptanedioate (R04365, EC 2.3.1.117). Catalysed by 2,3,4,5-tetrahydropyridine-2,6-dicarboxylate N-succinyltransferase: J0X27_10050.
6) N-Succinyl-2-L-amino-6-oxoheptanedioate <=> N-Succinyl-LL-2,6-diaminoheptanedioate. Reaction R04475. No gene is listed for this step.
7) N-Succinyl-LL-2,6-diaminoheptanedioate <=> LL-2,6-Diaminoheptanedioate. N-Succinyl-LL-2,6-diaminoheptanedioate + H2O <=> Succinate + LL-2,6-Diaminoheptanedioate (R02734, EC 3.5.1.18). Catalysed by succinyl-diaminopimelate desuccinylase: J0X27_10070.
8) LL-2,6-Diaminoheptanedioate <=> meso-2,6-Diaminoheptanedioate (R02735, EC 5.1.1.7). Catalysed by diaminopimelate epimerase: dapF (J0X27_10065).
9) meso-2,6-Diaminoheptanedioate <=> L-Lysine. meso-2,6-Diaminoheptanedioate <=> L-Lysine + CO2 (R00451, EC 4.1.1.20). Catalysed by diaminopimelate decarboxylase: lysA (J0X27_10060).

Methionine biosynthesis, aspartate => homoserine => methionine (module M00017, partly present):
1) L-Aspartate <=> 4-Phospho-L-aspartate. Reaction R00480 (J0X27_06050), as in step 1 of module M00018.
2) 4-Phospho-L-aspartate <=> L-Aspartate 4-semialdehyde. Reaction R02291 (asd), as in step 2 of module M00018.
3) L-Aspartate 4-semialdehyde <=> L-Homoserine. Reaction R01773 (J0X27_13310), as in step 3 of module M00018. Alternatively: Reaction R01775 (J0X27_13310), as in step 3 of module M00018.
4) L-Homoserine <=> O-Succinyl-L-homoserine. Succinyl-CoA + L-Homoserine <=> CoA + O-Succinyl-L-homoserine (R01777, EC 2.3.1.46). Catalysed by homoserine O-acetyltransferase/O-succinyltransferase: metX (J0X27_09635).
5) O-Succinyl-L-homoserine <=> L-Cystathionine. Reaction R03260. No gene is listed for this step.
6) From the product of step 3: L-Homoserine <=> O-Phospho-L-homoserine. Reaction R01771 (J0X27_07005), as in step 4 of module M00018.
7) O-Phospho-L-homoserine <=> L-Cystathionine. Reaction R13363. No gene is listed for this step.
8) L-Cystathionine <=> L-Homocysteine. Reaction R01286. No gene is listed for this step.
9) L-Homocysteine <=> L-Methionine. 5-Methyltetrahydropteroyltri-L-glutamate + L-Homocysteine <=> Tetrahydropteroyltri-L-glutamate + L-Methionine (R04405, EC 2.1.1.14). Catalysed by 5-methyltetrahydropteroyltriglutamate--homocysteine methyltransferase: J0X27_03545, J0X27_03550.

Semi-phosphorylative Entner-Doudoroff pathway, gluconate/galactonate => glycerate-3P (module M00633, partly present):
1) D-Gluconic acid <=> 2-Dehydro-3-deoxy-D-gluconate. Reaction R01538 (J0X27_05005), as in step 1 of module M00308.
2) 2-Dehydro-3-deoxy-D-gluconate <=> 2-Dehydro-3-deoxy-6-phospho-D-gluconate. Reaction R01541 (J0X27_13790), as in step 2 of module M00308.
3) 2-Dehydro-3-deoxy-6-phospho-D-gluconate <=> D-Glyceraldehyde 3-phosphate + Pyruvate. Reaction R05605 (J0X27_04995), as in step 3 of module M00308.
4) New starting compound: D-Galactonate <=> 2-Dehydro-3-deoxy-D-galactonate. Reaction R03033 (dgoD, J0X27_05005), as in step 1 of module M00552.
5) 2-Dehydro-3-deoxy-D-galactonate <=> 2-Dehydro-3-deoxy-6-phospho-D-galactonate. Reaction R03387. No gene is listed for this step.
6) 2-Dehydro-3-deoxy-6-phospho-D-galactonate <=> D-Glyceraldehyde 3-phosphate. Reaction R01064 (J0X27_04995), as in step 3 of module M00552.
7) D-Glyceraldehyde 3-phosphate <=> 3-Phospho-D-glycerate. D-Glyceraldehyde 3-phosphate + NADP+ + H2O <=> 3-Phospho-D-glycerate + NADPH + H+ (R01058, EC 1.2.1.90). Catalysed by glyceraldehyde-3-phosphate dehydrogenase [NAD(P)+]: J0X27_15795. Alternatively: D-Glyceraldehyde 3-phosphate + NAD+ + H2O <=> 3-Phospho-D-glycerate + NADH + H+ (R10860, EC 1.2.1.90). Catalysed by glyceraldehyde-3-phosphate dehydrogenase [NAD(P)+]: J0X27_15795.

Siroheme biosynthesis, glutamyl-tRNA => siroheme (module M00846, partly present):
1) L-Glutamyl-tRNA(Glu) <=> (S)-4-Amino-5-oxopentanoate. L-Glutamyl-tRNA(Glu) + NADPH + H+ <=> (S)-4-Amino-5-oxopentanoate + tRNA(Glu) + NADP+ (R04109, EC 1.2.1.70). Catalysed by glutamyl-tRNA reductase: J0X27_07110, hemA (J0X27_15630).
2) (S)-4-Amino-5-oxopentanoate <=> 5-Aminolevulinate. 5-Aminolevulinate <=> (S)-4-Amino-5-oxopentanoate (R02272, EC 5.4.3.8). Catalysed by glutamate-1-semialdehyde 2,1-aminomutase: J0X27_08730.
3) 5-Aminolevulinate <=> Porphobilinogen. 2 5-Aminolevulinate <=> Porphobilinogen + 2 H2O (R00036, EC 4.2.1.24). Catalysed by porphobilinogen synthase: hemB (J0X27_08720).
4) Porphobilinogen <=> Hydroxymethylbilane. 4 Porphobilinogen + H2O <=> Hydroxymethylbilane + 4 Ammonia (R00084, EC 2.5.1.61). Catalysed by hydroxymethylbilane synthase: hemC (J0X27_08750).
5) Hydroxymethylbilane <=> Uroporphyrinogen III. Hydroxymethylbilane <=> Uroporphyrinogen III + H2O (R03165, EC 4.2.1.75). Catalysed by uroporphyrinogen-III synthase: J0X27_08760.
6) Uroporphyrinogen III <=> Precorrin 2. Reaction R03194 (cobA), as in step 1 of module M00924.
7) Precorrin 2 <=> Sirohydrochlorin. Reaction R03947 (J0X27_07105), as in step 2 of module M00924.
8) Sirohydrochlorin <=> Siroheme. Reaction R02864. No gene is listed for this step.

Cobalamin biosynthesis, aerobic, uroporphyrinogen III => precorrin 2 => cobyrinate a,c-diamide (module M00925, partly present):
1) Uroporphyrinogen III <=> Precorrin 2. Reaction R03194 (cobA), as in step 1 of module M00924.
2) Precorrin 2 <=> Precorrin 3A. S-Adenosyl-L-methionine + Precorrin 2 <=> S-Adenosyl-L-homocysteine + Precorrin 3A + H+ (R03948, EC 2.1.1.130). Catalysed by precorrin-2/cobalt-factor-2 C20-methyltransferase: J0X27_16585.
3) Precorrin 3A <=> Precorrin 3B. Reaction R05217. No gene is listed for this step.
4) Precorrin 3B <=> Precorrin 4. S-Adenosyl-L-methionine + Precorrin 3B <=> S-Adenosyl-L-homocysteine + Precorrin 4 (R05180, EC 2.1.1.131). Catalysed by precorrin-3B C17-methyltransferase / cobalt-factor III methyltransferase: J0X27_16680, cobJ.
